Gluconeogenesis in Yarrowia lipolytica (part 1 of 2)
Subsystem of v4.1.2 (JBiaggi/GECKO), a genome-scale metabolic model of Yarrowia lipolytica. It holds 185 reactions and 49 genes.

- 0.088858 prot_Q6CA04 + 3-methyl-2-oxobutanoate + H+ → CO2 + isobutyraldehyde in the cytoplasm. 3-methyl-2-oxobutanoate decarboxylase (EC 4.1.1.-, 4.1.1.1, 4.1.1.43, 4.1.1.74), encoded by YALI0D06930g. PMID 12902239.
- 0.00624241 prot_Q6CGX5 + H+ + isobutyraldehyde + NADH → isobutanol + NAD in the cytoplasm. aldehyde dehydrogenase (isobutyl alcohol, NAD) (EC 1.1.1.-, 1.1.1.1, 1.1.1.284), encoded by YALI0A15147g. PMID 12702265. Reaction included due to orthology with S. cerevisiae gene, added by getModelFromHomology
- 0.00625338 prot_Q6CGT5 + H+ + isobutyraldehyde + NADH → isobutanol + NAD in the cytoplasm. aldehyde dehydrogenase (isobutyl alcohol, NAD) (EC 1.1.1.-, 1.1.1.1, 1.1.1.284), encoded by YALI0A16379g. PMID 12702265. Reaction included due to orthology with S. cerevisiae gene, added by getModelFromHomology
- 0.00626569 prot_Q6C7T0 + H+ + isobutyraldehyde + NADH → isobutanol + NAD in the cytoplasm. aldehyde dehydrogenase (isobutyl alcohol, NAD) (EC 1.1.1.-, 1.1.1.1, 1.1.1.284), encoded by YALI0D25630g. PMID 12702265. Reaction included due to orthology with S. cerevisiae gene, added by getModelFromHomology
- 0.00633759 prot_Q6C6P0 + H+ + isobutyraldehyde + NADH → isobutanol + NAD in the cytoplasm. aldehyde dehydrogenase (isobutyl alcohol, NAD) (EC 1.1.1.-, 1.1.1.1, 1.1.1.284), encoded by YALI0E07766g. PMID 12702265. Reaction included due to orthology with S. cerevisiae gene, added by getModelFromHomology
- 0.00629725 prot_F2Z678 + H+ + isobutyraldehyde + NADH → isobutanol + NAD in the cytoplasm. aldehyde dehydrogenase (isobutyl alcohol, NAD) (EC 1.1.1.-, 1.1.1.1, 1.1.1.284), encoded by YALI0E17787g. PMID 12702265. Reaction included due to orthology with S. cerevisiae gene, added by getModelFromHomology
- 0.32533 prot_Q6C297 + H+ + isobutyraldehyde + NADH → isobutanol + NAD in the cytoplasm. aldehyde dehydrogenase (isobutyl alcohol, NAD) (EC 1.1.1.-, 1.1.1.1, 1.1.1.284), encoded by YALI0F09603g. PMID 12702265. Reaction included due to orthology with S. cerevisiae gene, added by getModelFromHomology
- 0.0841787 prot_Q6C9L5 + 3-methyl-2-oxobutanoate + H+ → CO2 + isobutyraldehyde in the cytoplasm. 3-methyl-2-oxobutanoate decarboxylase (EC 4.1.1.-, 4.1.1.1, 4.1.1.43, 4.1.1.74), encoded by YALI0D10131g. PMID 12902239.
- 0.088858 prot_Q6CA04 + (S)-3-methyl-2-oxopentanoate + H+ → 2-methylbutanal + CO2 in the cytoplasm. 3-methyl-2-oxopentanoate decarboxylase (EC 4.1.1.-, 4.1.1.1, 4.1.1.43, 4.1.1.74), encoded by YALI0D06930g. PMID 12902239.
- 0.00624241 prot_Q6CGX5 + 2-methylbutanal + H+ + NADH → 2-methylbutanol + NAD in the cytoplasm. aldehyde dehydrogenase (2-methylbutanol, NAD) (EC 1.1.1.-, 1.1.1.1, 1.1.1.284), encoded by YALI0A15147g. PMID 12702265. Reaction included due to orthology with S. cerevisiae gene, added by getModelFromHomology
- 0.00625338 prot_Q6CGT5 + 2-methylbutanal + H+ + NADH → 2-methylbutanol + NAD in the cytoplasm. aldehyde dehydrogenase (2-methylbutanol, NAD) (EC 1.1.1.-, 1.1.1.1, 1.1.1.284), encoded by YALI0A16379g. PMID 12702265. Reaction included due to orthology with S. cerevisiae gene, added by getModelFromHomology
- 0.00626569 prot_Q6C7T0 + 2-methylbutanal + H+ + NADH → 2-methylbutanol + NAD in the cytoplasm. aldehyde dehydrogenase (2-methylbutanol, NAD) (EC 1.1.1.-, 1.1.1.1, 1.1.1.284), encoded by YALI0D25630g. PMID 12702265. Reaction included due to orthology with S. cerevisiae gene, added by getModelFromHomology
- 0.00633759 prot_Q6C6P0 + 2-methylbutanal + H+ + NADH → 2-methylbutanol + NAD in the cytoplasm. aldehyde dehydrogenase (2-methylbutanol, NAD) (EC 1.1.1.-, 1.1.1.1, 1.1.1.284), encoded by YALI0E07766g. PMID 12702265. Reaction included due to orthology with S. cerevisiae gene, added by getModelFromHomology
- 0.00629725 prot_F2Z678 + 2-methylbutanal + H+ + NADH → 2-methylbutanol + NAD in the cytoplasm. aldehyde dehydrogenase (2-methylbutanol, NAD) (EC 1.1.1.-, 1.1.1.1, 1.1.1.284), encoded by YALI0E17787g. PMID 12702265. Reaction included due to orthology with S. cerevisiae gene, added by getModelFromHomology
- 0.32533 prot_Q6C297 + 2-methylbutanal + H+ + NADH → 2-methylbutanol + NAD in the cytoplasm. aldehyde dehydrogenase (2-methylbutanol, NAD) (EC 1.1.1.-, 1.1.1.1, 1.1.1.284), encoded by YALI0F09603g. PMID 12702265. Reaction included due to orthology with S. cerevisiae gene, added by getModelFromHomology
- 0.637781 prot_Q6CGV3 + 2-methylbutanal + H+ + NADPH → 2-methylbutanol + NADP(+) in the cytoplasm. aldehyde dehydrogenase (2-methylbutanol, NADP) (EC 1.1.1.-, 1.1.1.2), encoded by YALI0A15906g. PMID 12210903, 12423374. Reaction included due to bidirectional BLAST with S. cerevisiae gene, added by getModelFromHomology
- 0.0616875 prot_Q6CD79 + acetaldehyde + H2O + NADP(+) → acetate + 2 H+ + NADPH in the cytoplasm. aldehyde dehydrogenase (acetaldehyde, NADP) (EC 1.2.1.4), encoded by YALI0C03025g. PMID 15256563. Reaction included due to orthology with S. cerevisiae gene, added by getModelFromHomology
- 0.00213856 prot_Q6C2Q5 + acetate + ATP + CoA → acetyl-CoA + AMP + diphosphate in the cytoplasm. acetyl-CoA synthetase (EC 6.2.1.1), encoded by YALI0F05962g. PMID 8910545. Reaction included due to bidirectional BLAST with S. cerevisiae gene, added by getModelFromHomology
- 0.0615799 prot_Q6C9V7 + acetaldehyde + H2O + NADP(+) → acetate + 2 H+ + NADPH in the cytoplasm. aldehyde dehydrogenase (acetaldehyde, NADP) (EC 1.2.1.4), encoded by YALI0D07942g. PMID 15256563. Reaction included due to orthology with S. cerevisiae gene, added by getModelFromHomology
- 0.0654201 prot_Q6C7J6 + acetaldehyde + H2O + NADP(+) → acetate + 2 H+ + NADPH in the cytoplasm. aldehyde dehydrogenase (acetaldehyde, NADP) (EC 1.2.1.4), encoded by YALI0E00264g. PMID 15256563. Reaction included due to orthology with S. cerevisiae gene, added by getModelFromHomology
- 0.0649028 prot_Q6C2W9 + acetaldehyde + H2O + NADP(+) → acetate + 2 H+ + NADPH in the cytoplasm. aldehyde dehydrogenase (acetaldehyde, NADP) (EC 1.2.1.4), encoded by YALI0F04444g. PMID 15256563. Reaction included due to orthology with S. cerevisiae gene, added by getModelFromHomology
- 0.0616875 prot_Q6CD79 + H2O + indol-3-ylacetaldehyde + NADP(+) → 2 H+ + indole-3-acetate + NADPH in the cytoplasm. aldehyde dehydrogenase (indole-3-acetaldehyde, NADP) (EC 1.2.1.4), encoded by YALI0C03025g. Reaction included due to orthology with S. cerevisiae gene, added by getModelFromHomology
- 0.0615799 prot_Q6C9V7 + H2O + indol-3-ylacetaldehyde + NADP(+) → 2 H+ + indole-3-acetate + NADPH in the cytoplasm. aldehyde dehydrogenase (indole-3-acetaldehyde, NADP) (EC 1.2.1.4), encoded by YALI0D07942g. Reaction included due to orthology with S. cerevisiae gene, added by getModelFromHomology
- 0.0654201 prot_Q6C7J6 + H2O + indol-3-ylacetaldehyde + NADP(+) → 2 H+ + indole-3-acetate + NADPH in the cytoplasm. aldehyde dehydrogenase (indole-3-acetaldehyde, NADP) (EC 1.2.1.4), encoded by YALI0E00264g. Reaction included due to orthology with S. cerevisiae gene, added by getModelFromHomology
- 0.0649028 prot_Q6C2W9 + H2O + indol-3-ylacetaldehyde + NADP(+) → 2 H+ + indole-3-acetate + NADPH in the cytoplasm. aldehyde dehydrogenase (indole-3-acetaldehyde, NADP) (EC 1.2.1.4), encoded by YALI0F04444g. Reaction included due to orthology with S. cerevisiae gene, added by getModelFromHomology
- 0.69924 prot_Q6CFG7 + 2-methylbutanal + H+ + NADPH → 2-methylbutanol + NADP(+) in the cytoplasm. aldehyde dehydrogenase (2-methylbutanol, NADP) (EC 1.1.1.-, 1.1.1.2), encoded by YALI0B07117g. PMID 12210903, 12423374. Reaction included due to bidirectional BLAST with S. cerevisiae gene, added by getModelFromHomology
- 2.40745 prot_Q6CDR7 + 2-methylbutanal + H+ + NADPH → 2-methylbutanol + NADP(+) in the cytoplasm. aldehyde dehydrogenase (2-methylbutanol, NADP) (EC 1.1.1.-, 1.1.1.2), encoded by YALI0B21780g. PMID 12210903, 12423374. Reaction included due to bidirectional BLAST with S. cerevisiae gene, added by getModelFromHomology
- 0.640072 prot_Q6CCI5 + 2-methylbutanal + H+ + NADPH → 2-methylbutanol + NADP(+) in the cytoplasm. aldehyde dehydrogenase (2-methylbutanol, NADP) (EC 1.1.1.-, 1.1.1.2), encoded by YALI0C09119g. PMID 12210903, 12423374. Reaction included due to bidirectional BLAST with S. cerevisiae gene, added by getModelFromHomology
- 0.651488 prot_Q6CC16 + 2-methylbutanal + H+ + NADPH → 2-methylbutanol + NADP(+) in the cytoplasm. aldehyde dehydrogenase (2-methylbutanol, NADP) (EC 1.1.1.-, 1.1.1.2), encoded by YALI0C13508g. PMID 12210903, 12423374. Reaction included due to bidirectional BLAST with S. cerevisiae gene, added by getModelFromHomology
- 0.639569 prot_Q6CAC3 + 2-methylbutanal + H+ + NADPH → 2-methylbutanol + NADP(+) in the cytoplasm. aldehyde dehydrogenase (2-methylbutanol, NADP) (EC 1.1.1.-, 1.1.1.2), encoded by YALI0D04092g. PMID 12210903, 12423374. Reaction included due to bidirectional BLAST with S. cerevisiae gene, added by getModelFromHomology
- 3.7028 prot_Q6C5G1 + 2-methylbutanal + H+ + NADPH → 2-methylbutanol + NADP(+) in the cytoplasm. aldehyde dehydrogenase (2-methylbutanol, NADP) (EC 1.1.1.-, 1.1.1.2), encoded by YALI0E18348g. PMID 12210903, 12423374. Reaction included due to bidirectional BLAST with S. cerevisiae gene, added by getModelFromHomology
- 0.0372024 prot_Q6C2L0 + 2-methylbutanal + H+ + NADPH → 2-methylbutanol + NADP(+) in the cytoplasm. aldehyde dehydrogenase (2-methylbutanol, NADP) (EC 1.1.1.-, 1.1.1.2), encoded by YALI0F06974g. PMID 12210903, 12423374. Reaction included due to bidirectional BLAST with S. cerevisiae gene, added by getModelFromHomology
- 6.75742 prot_Q6C177 + 2-methylbutanal + H+ + NADPH → 2-methylbutanol + NADP(+) in the cytoplasm. aldehyde dehydrogenase (2-methylbutanol, NADP) (EC 1.1.1.-, 1.1.1.2), encoded by YALI0F18590g. PMID 12210903, 12423374. Reaction included due to bidirectional BLAST with S. cerevisiae gene, added by getModelFromHomology
- 0.0841787 prot_Q6C9L5 + (S)-3-methyl-2-oxopentanoate + H+ → 2-methylbutanal + CO2 in the cytoplasm. 3-methyl-2-oxopentanoate decarboxylase (EC 4.1.1.-, 4.1.1.1, 4.1.1.43, 4.1.1.74), encoded by YALI0D10131g. PMID 12902239.
- 0.0841787 prot_Q6C9L5 + 4-methyl-2-oxopentanoate + H+ → 3-methylbutanal + CO2 in the cytoplasm. 4-methyl-2-oxopentanoate decarboxylase (EC 4.1.1.-), encoded by YALI0D10131g. PMID 12902239. Reaction included due to bidirectional BLAST with S. cerevisiae gene, added by getModelFromHomology
- 0.00624241 prot_Q6CGX5 + 3-methylbutanal + H+ + NADH → isoamylol + NAD in the cytoplasm. aldehyde dehydrogenase (isoamyl alcohol, NAD) (EC 1.1.1.-, 1.1.1.1, 1.1.1.284), encoded by YALI0A15147g. PMID 12702265. Reaction included due to orthology with S. cerevisiae gene, added by getModelFromHomology
- 0.00625338 prot_Q6CGT5 + 3-methylbutanal + H+ + NADH → isoamylol + NAD in the cytoplasm. aldehyde dehydrogenase (isoamyl alcohol, NAD) (EC 1.1.1.-, 1.1.1.1, 1.1.1.284), encoded by YALI0A16379g. PMID 12702265. Reaction included due to orthology with S. cerevisiae gene, added by getModelFromHomology
- 0.00626569 prot_Q6C7T0 + 3-methylbutanal + H+ + NADH → isoamylol + NAD in the cytoplasm. aldehyde dehydrogenase (isoamyl alcohol, NAD) (EC 1.1.1.-, 1.1.1.1, 1.1.1.284), encoded by YALI0D25630g. PMID 12702265. Reaction included due to orthology with S. cerevisiae gene, added by getModelFromHomology
- 0.00633759 prot_Q6C6P0 + 3-methylbutanal + H+ + NADH → isoamylol + NAD in the cytoplasm. aldehyde dehydrogenase (isoamyl alcohol, NAD) (EC 1.1.1.-, 1.1.1.1, 1.1.1.284), encoded by YALI0E07766g. PMID 12702265. Reaction included due to orthology with S. cerevisiae gene, added by getModelFromHomology
- 0.00629725 prot_F2Z678 + 3-methylbutanal + H+ + NADH → isoamylol + NAD in the cytoplasm. aldehyde dehydrogenase (isoamyl alcohol, NAD) (EC 1.1.1.-, 1.1.1.1, 1.1.1.284), encoded by YALI0E17787g. PMID 12702265. Reaction included due to orthology with S. cerevisiae gene, added by getModelFromHomology
- 0.32533 prot_Q6C297 + 3-methylbutanal + H+ + NADH → isoamylol + NAD in the cytoplasm. aldehyde dehydrogenase (isoamyl alcohol, NAD) (EC 1.1.1.-, 1.1.1.1, 1.1.1.284), encoded by YALI0F09603g. PMID 12702265. Reaction included due to orthology with S. cerevisiae gene, added by getModelFromHomology
- 0.00213856 prot_Q6C2Q5 [cytoplasm] + acetate [nucleus] + ATP [nucleus] + CoA [nucleus] → acetyl-CoA [nucleus] + AMP [nucleus] + diphosphate [nucleus]. acetyl-CoA synthetase nuclear (EC 6.2.1.1), encoded by YALI0F05962g. PMID 16857587. Reaction included due to bidirectional BLAST with S. cerevisiae gene, added by getModelFromHomology
- 0.00293571 prot_Q6CGX5 [cytoplasm] + acetaldehyde [mitochondrion] + H+ [mitochondrion] + NADH [mitochondrion] → ethanol [mitochondrion] + NAD [mitochondrion]. mitochondrial alcohol dehydrogenase (EC 1.1.1.1), encoded by YALI0A15147g. PMID 12499363. Reaction included due to orthology with S. cerevisiae gene, added by getModelFromHomology
- 0.00294087 prot_Q6CGT5 [cytoplasm] + acetaldehyde [mitochondrion] + H+ [mitochondrion] + NADH [mitochondrion] → ethanol [mitochondrion] + NAD [mitochondrion]. mitochondrial alcohol dehydrogenase (EC 1.1.1.1), encoded by YALI0A16379g. PMID 12499363. Reaction included due to orthology with S. cerevisiae gene, added by getModelFromHomology
- 0.00294667 prot_Q6C7T0 [cytoplasm] + acetaldehyde [mitochondrion] + H+ [mitochondrion] + NADH [mitochondrion] → ethanol [mitochondrion] + NAD [mitochondrion]. mitochondrial alcohol dehydrogenase (EC 1.1.1.1), encoded by YALI0D25630g. PMID 12499363. Reaction included due to orthology with S. cerevisiae gene, added by getModelFromHomology
- 0.00298048 prot_Q6C6P0 [cytoplasm] + acetaldehyde [mitochondrion] + H+ [mitochondrion] + NADH [mitochondrion] → ethanol [mitochondrion] + NAD [mitochondrion]. mitochondrial alcohol dehydrogenase (EC 1.1.1.1), encoded by YALI0E07766g. PMID 12499363. Reaction included due to orthology with S. cerevisiae gene, added by getModelFromHomology
- 0.00296151 prot_F2Z678 [cytoplasm] + acetaldehyde [mitochondrion] + H+ [mitochondrion] + NADH [mitochondrion] → ethanol [mitochondrion] + NAD [mitochondrion]. mitochondrial alcohol dehydrogenase (EC 1.1.1.1), encoded by YALI0E17787g. PMID 12499363. Reaction included due to orthology with S. cerevisiae gene, added by getModelFromHomology
- 0.00624241 prot_Q6CGX5 [cytoplasm] + 2-methylbutanal [mitochondrion] + H+ [mitochondrion] + NADH [mitochondrion] → 2-methylbutanol [mitochondrion] + NAD [mitochondrion]. aldehyde dehydrogenase (2-methylbutanol, NAD) (EC 1.1.1.1), encoded by YALI0A15147g. PMID 12499363. Reaction included due to orthology with S. cerevisiae gene, added by getModelFromHomology
- 0.00625338 prot_Q6CGT5 [cytoplasm] + 2-methylbutanal [mitochondrion] + H+ [mitochondrion] + NADH [mitochondrion] → 2-methylbutanol [mitochondrion] + NAD [mitochondrion]. aldehyde dehydrogenase (2-methylbutanol, NAD) (EC 1.1.1.1), encoded by YALI0A16379g. PMID 12499363. Reaction included due to orthology with S. cerevisiae gene, added by getModelFromHomology
- 0.00626569 prot_Q6C7T0 [cytoplasm] + 2-methylbutanal [mitochondrion] + H+ [mitochondrion] + NADH [mitochondrion] → 2-methylbutanol [mitochondrion] + NAD [mitochondrion]. aldehyde dehydrogenase (2-methylbutanol, NAD) (EC 1.1.1.1), encoded by YALI0D25630g. PMID 12499363. Reaction included due to orthology with S. cerevisiae gene, added by getModelFromHomology
- 0.00633759 prot_Q6C6P0 [cytoplasm] + 2-methylbutanal [mitochondrion] + H+ [mitochondrion] + NADH [mitochondrion] → 2-methylbutanol [mitochondrion] + NAD [mitochondrion]. aldehyde dehydrogenase (2-methylbutanol, NAD) (EC 1.1.1.1), encoded by YALI0E07766g. PMID 12499363. Reaction included due to orthology with S. cerevisiae gene, added by getModelFromHomology
- 0.00629725 prot_F2Z678 [cytoplasm] + 2-methylbutanal [mitochondrion] + H+ [mitochondrion] + NADH [mitochondrion] → 2-methylbutanol [mitochondrion] + NAD [mitochondrion]. aldehyde dehydrogenase (2-methylbutanol, NAD) (EC 1.1.1.1), encoded by YALI0E17787g. PMID 12499363. Reaction included due to orthology with S. cerevisiae gene, added by getModelFromHomology
- 0.00624241 prot_Q6CGX5 + H+ + NADH + phenylacetaldehyde → 2-phenylethanol + NAD in the cytoplasm. aldehyde dehydrogenase (2-phenylethanol, NAD) (EC 1.1.1.-, 1.1.1.1, 1.1.1.284), encoded by YALI0A15147g. PMID 12702265. Reaction included due to orthology with S. cerevisiae gene, added by getModelFromHomology
- 0.00625338 prot_Q6CGT5 + H+ + NADH + phenylacetaldehyde → 2-phenylethanol + NAD in the cytoplasm. aldehyde dehydrogenase (2-phenylethanol, NAD) (EC 1.1.1.-, 1.1.1.1, 1.1.1.284), encoded by YALI0A16379g. PMID 12702265. Reaction included due to orthology with S. cerevisiae gene, added by getModelFromHomology
- 0.00626569 prot_Q6C7T0 + H+ + NADH + phenylacetaldehyde → 2-phenylethanol + NAD in the cytoplasm. aldehyde dehydrogenase (2-phenylethanol, NAD) (EC 1.1.1.-, 1.1.1.1, 1.1.1.284), encoded by YALI0D25630g. PMID 12702265. Reaction included due to orthology with S. cerevisiae gene, added by getModelFromHomology
- 0.00633759 prot_Q6C6P0 + H+ + NADH + phenylacetaldehyde → 2-phenylethanol + NAD in the cytoplasm. aldehyde dehydrogenase (2-phenylethanol, NAD) (EC 1.1.1.-, 1.1.1.1, 1.1.1.284), encoded by YALI0E07766g. PMID 12702265. Reaction included due to orthology with S. cerevisiae gene, added by getModelFromHomology
- 0.00629725 prot_F2Z678 + H+ + NADH + phenylacetaldehyde → 2-phenylethanol + NAD in the cytoplasm. aldehyde dehydrogenase (2-phenylethanol, NAD) (EC 1.1.1.-, 1.1.1.1, 1.1.1.284), encoded by YALI0E17787g. PMID 12702265. Reaction included due to orthology with S. cerevisiae gene, added by getModelFromHomology
- 0.32533 prot_Q6C297 + H+ + NADH + phenylacetaldehyde → 2-phenylethanol + NAD in the cytoplasm. aldehyde dehydrogenase (2-phenylethanol, NAD) (EC 1.1.1.-, 1.1.1.1, 1.1.1.284), encoded by YALI0F09603g. PMID 12702265. Reaction included due to orthology with S. cerevisiae gene, added by getModelFromHomology
- 0.00624241 prot_Q6CGX5 [cytoplasm] + H+ [mitochondrion] + NADH [mitochondrion] + phenylacetaldehyde [mitochondrion] → 2-phenylethanol [mitochondrion] + NAD [mitochondrion]. aldehyde dehydrogenase (2-phenylethanol, NAD) (EC 1.1.1.1), encoded by YALI0A15147g. PMID 12499363. Reaction included due to orthology with S. cerevisiae gene, added by getModelFromHomology
- 0.00625338 prot_Q6CGT5 [cytoplasm] + H+ [mitochondrion] + NADH [mitochondrion] + phenylacetaldehyde [mitochondrion] → 2-phenylethanol [mitochondrion] + NAD [mitochondrion]. aldehyde dehydrogenase (2-phenylethanol, NAD) (EC 1.1.1.1), encoded by YALI0A16379g. PMID 12499363. Reaction included due to orthology with S. cerevisiae gene, added by getModelFromHomology
- 0.00626569 prot_Q6C7T0 [cytoplasm] + H+ [mitochondrion] + NADH [mitochondrion] + phenylacetaldehyde [mitochondrion] → 2-phenylethanol [mitochondrion] + NAD [mitochondrion]. aldehyde dehydrogenase (2-phenylethanol, NAD) (EC 1.1.1.1), encoded by YALI0D25630g. PMID 12499363. Reaction included due to orthology with S. cerevisiae gene, added by getModelFromHomology
- 0.00633759 prot_Q6C6P0 [cytoplasm] + H+ [mitochondrion] + NADH [mitochondrion] + phenylacetaldehyde [mitochondrion] → 2-phenylethanol [mitochondrion] + NAD [mitochondrion]. aldehyde dehydrogenase (2-phenylethanol, NAD) (EC 1.1.1.1), encoded by YALI0E07766g. PMID 12499363. Reaction included due to orthology with S. cerevisiae gene, added by getModelFromHomology
- 0.00629725 prot_F2Z678 [cytoplasm] + H+ [mitochondrion] + NADH [mitochondrion] + phenylacetaldehyde [mitochondrion] → 2-phenylethanol [mitochondrion] + NAD [mitochondrion]. aldehyde dehydrogenase (2-phenylethanol, NAD) (EC 1.1.1.1), encoded by YALI0E17787g. PMID 12499363. Reaction included due to orthology with S. cerevisiae gene, added by getModelFromHomology
- 0.0616875 prot_Q6CD79 + 3-aminopropanal + H2O + NAD → beta-alanine + 2 H+ + NADH in the cytoplasm. aldehyde dehydrogenase (3-aminopropanal, NAD) (EC 1.2.1.3), encoded by YALI0C03025g. PMID 12586697. Reaction included due to bidirectional BLAST with S. cerevisiae gene, added by getModelFromHomology
- 0.0615799 prot_Q6C9V7 + 3-aminopropanal + H2O + NAD → beta-alanine + 2 H+ + NADH in the cytoplasm. aldehyde dehydrogenase (3-aminopropanal, NAD) (EC 1.2.1.3), encoded by YALI0D07942g. PMID 12586697. Reaction included due to bidirectional BLAST with S. cerevisiae gene, added by getModelFromHomology
- 0.0654201 prot_Q6C7J6 + 3-aminopropanal + H2O + NAD → beta-alanine + 2 H+ + NADH in the cytoplasm. aldehyde dehydrogenase (3-aminopropanal, NAD) (EC 1.2.1.3), encoded by YALI0E00264g. PMID 12586697. Reaction included due to bidirectional BLAST with S. cerevisiae gene, added by getModelFromHomology
- 0.0649028 prot_Q6C2W9 + 3-aminopropanal + H2O + NAD → beta-alanine + 2 H+ + NADH in the cytoplasm. aldehyde dehydrogenase (3-aminopropanal, NAD) (EC 1.2.1.3), encoded by YALI0F04444g. PMID 12586697. Reaction included due to bidirectional BLAST with S. cerevisiae gene, added by getModelFromHomology
- 0.0616875 prot_Q6CD79 [cytoplasm] + acetaldehyde [mitochondrion] + H2O [mitochondrion] + NAD [mitochondrion] → acetate [mitochondrion] + 2 H+ [mitochondrion] + NADH [mitochondrion]. aldehyde dehydrogenase (acetylaldehyde, NAD) (EC 1.2.1.5), encoded by YALI0C03025g. PMID 15256563. Reaction included due to orthology with S. cerevisiae gene, added by getModelFromHomology
- 0.00213856 prot_Q6C2Q5 [cytoplasm] + acetate [mitochondrion] + ATP [mitochondrion] + CoA [mitochondrion] → acetyl-CoA [mitochondrion] + AMP [mitochondrion] + diphosphate [mitochondrion]. acetyl-CoA synthetase (EC 6.2.1.1), encoded by YALI0F05962g. Reaction included due to bidirectional BLAST with S. cerevisiae gene, added by getModelFromHomology
- 0.0615799 prot_Q6C9V7 [cytoplasm] + acetaldehyde [mitochondrion] + H2O [mitochondrion] + NAD [mitochondrion] → acetate [mitochondrion] + 2 H+ [mitochondrion] + NADH [mitochondrion]. aldehyde dehydrogenase (acetylaldehyde, NAD) (EC 1.2.1.5), encoded by YALI0D07942g. PMID 15256563. Reaction included due to orthology with S. cerevisiae gene, added by getModelFromHomology
- 0.0654201 prot_Q6C7J6 [cytoplasm] + acetaldehyde [mitochondrion] + H2O [mitochondrion] + NAD [mitochondrion] → acetate [mitochondrion] + 2 H+ [mitochondrion] + NADH [mitochondrion]. aldehyde dehydrogenase (acetylaldehyde, NAD) (EC 1.2.1.5), encoded by YALI0E00264g. PMID 15256563. Reaction included due to orthology with S. cerevisiae gene, added by getModelFromHomology
- 0.0649028 prot_Q6C2W9 [cytoplasm] + acetaldehyde [mitochondrion] + H2O [mitochondrion] + NAD [mitochondrion] → acetate [mitochondrion] + 2 H+ [mitochondrion] + NADH [mitochondrion]. aldehyde dehydrogenase (acetylaldehyde, NAD) (EC 1.2.1.5), encoded by YALI0F04444g. PMID 15256563. Reaction included due to orthology with S. cerevisiae gene, added by getModelFromHomology
- 0.0616875 prot_Q6CD79 [cytoplasm] + acetaldehyde [mitochondrion] + H2O [mitochondrion] + NADP(+) [mitochondrion] → acetate [mitochondrion] + 2 H+ [mitochondrion] + NADPH [mitochondrion]. aldehyde dehydrogenase (acetylaldehyde, NADP) (EC 1.2.1.5), encoded by YALI0C03025g. PMID 15256563. Reaction included due to orthology with S. cerevisiae gene, added by getModelFromHomology
- 0.0615799 prot_Q6C9V7 [cytoplasm] + acetaldehyde [mitochondrion] + H2O [mitochondrion] + NADP(+) [mitochondrion] → acetate [mitochondrion] + 2 H+ [mitochondrion] + NADPH [mitochondrion]. aldehyde dehydrogenase (acetylaldehyde, NADP) (EC 1.2.1.5), encoded by YALI0D07942g. PMID 15256563. Reaction included due to orthology with S. cerevisiae gene, added by getModelFromHomology
- 0.0654201 prot_Q6C7J6 [cytoplasm] + acetaldehyde [mitochondrion] + H2O [mitochondrion] + NADP(+) [mitochondrion] → acetate [mitochondrion] + 2 H+ [mitochondrion] + NADPH [mitochondrion]. aldehyde dehydrogenase (acetylaldehyde, NADP) (EC 1.2.1.5), encoded by YALI0E00264g. PMID 15256563. Reaction included due to orthology with S. cerevisiae gene, added by getModelFromHomology
- 0.0649028 prot_Q6C2W9 [cytoplasm] + acetaldehyde [mitochondrion] + H2O [mitochondrion] + NADP(+) [mitochondrion] → acetate [mitochondrion] + 2 H+ [mitochondrion] + NADPH [mitochondrion]. aldehyde dehydrogenase (acetylaldehyde, NADP) (EC 1.2.1.5), encoded by YALI0F04444g. PMID 15256563. Reaction included due to orthology with S. cerevisiae gene, added by getModelFromHomology
- 0.0616875 prot_Q6CD79 [cytoplasm] + H2O [mitochondrion] + indol-3-ylacetaldehyde [mitochondrion] + NAD [mitochondrion] → 2 H+ [mitochondrion] + indole-3-acetate [mitochondrion] + NADH [mitochondrion]. aldehyde dehydrogenase (indole-3-acetaldehyde, NAD) (EC 1.2.1.5), encoded by YALI0C03025g. Reaction included due to orthology with S. cerevisiae gene, added by getModelFromHomology
- 0.0615799 prot_Q6C9V7 [cytoplasm] + H2O [mitochondrion] + indol-3-ylacetaldehyde [mitochondrion] + NAD [mitochondrion] → 2 H+ [mitochondrion] + indole-3-acetate [mitochondrion] + NADH [mitochondrion]. aldehyde dehydrogenase (indole-3-acetaldehyde, NAD) (EC 1.2.1.5), encoded by YALI0D07942g. Reaction included due to orthology with S. cerevisiae gene, added by getModelFromHomology
- 0.0654201 prot_Q6C7J6 [cytoplasm] + H2O [mitochondrion] + indol-3-ylacetaldehyde [mitochondrion] + NAD [mitochondrion] → 2 H+ [mitochondrion] + indole-3-acetate [mitochondrion] + NADH [mitochondrion]. aldehyde dehydrogenase (indole-3-acetaldehyde, NAD) (EC 1.2.1.5), encoded by YALI0E00264g. Reaction included due to orthology with S. cerevisiae gene, added by getModelFromHomology
- 0.0649028 prot_Q6C2W9 [cytoplasm] + H2O [mitochondrion] + indol-3-ylacetaldehyde [mitochondrion] + NAD [mitochondrion] → 2 H+ [mitochondrion] + indole-3-acetate [mitochondrion] + NADH [mitochondrion]. aldehyde dehydrogenase (indole-3-acetaldehyde, NAD) (EC 1.2.1.5), encoded by YALI0F04444g. Reaction included due to orthology with S. cerevisiae gene, added by getModelFromHomology
- 0.0616875 prot_Q6CD79 [cytoplasm] + H2O [mitochondrion] + indol-3-ylacetaldehyde [mitochondrion] + NADP(+) [mitochondrion] → 2 H+ [mitochondrion] + indole-3-acetate [mitochondrion] + NADPH [mitochondrion]. aldehyde dehydrogenase (indole-3-acetaldehyde, NADP) (EC 1.2.1.5), encoded by YALI0C03025g. PMID 9675847. Reaction included due to orthology with S. cerevisiae gene, added by getModelFromHomology
- 0.0615799 prot_Q6C9V7 [cytoplasm] + H2O [mitochondrion] + indol-3-ylacetaldehyde [mitochondrion] + NADP(+) [mitochondrion] → 2 H+ [mitochondrion] + indole-3-acetate [mitochondrion] + NADPH [mitochondrion]. aldehyde dehydrogenase (indole-3-acetaldehyde, NADP) (EC 1.2.1.5), encoded by YALI0D07942g. PMID 9675847. Reaction included due to orthology with S. cerevisiae gene, added by getModelFromHomology
- 0.0654201 prot_Q6C7J6 [cytoplasm] + H2O [mitochondrion] + indol-3-ylacetaldehyde [mitochondrion] + NADP(+) [mitochondrion] → 2 H+ [mitochondrion] + indole-3-acetate [mitochondrion] + NADPH [mitochondrion]. aldehyde dehydrogenase (indole-3-acetaldehyde, NADP) (EC 1.2.1.5), encoded by YALI0E00264g. PMID 9675847. Reaction included due to orthology with S. cerevisiae gene, added by getModelFromHomology
- 0.0649028 prot_Q6C2W9 [cytoplasm] + H2O [mitochondrion] + indol-3-ylacetaldehyde [mitochondrion] + NADP(+) [mitochondrion] → 2 H+ [mitochondrion] + indole-3-acetate [mitochondrion] + NADPH [mitochondrion]. aldehyde dehydrogenase (indole-3-acetaldehyde, NADP) (EC 1.2.1.5), encoded by YALI0F04444g. PMID 9675847. Reaction included due to orthology with S. cerevisiae gene, added by getModelFromHomology
- 0.00624241 prot_Q6CGX5 [cytoplasm] + 3-methylbutanal [mitochondrion] + H+ [mitochondrion] + NADH [mitochondrion] → isoamylol [mitochondrion] + NAD [mitochondrion]. aldehyde dehydrogenase (isoamyl alcohol, NAD) (EC 1.1.1.1), encoded by YALI0A15147g. PMID 12499363. Reaction included due to orthology with S. cerevisiae gene, added by getModelFromHomology
- 0.00625338 prot_Q6CGT5 [cytoplasm] + 3-methylbutanal [mitochondrion] + H+ [mitochondrion] + NADH [mitochondrion] → isoamylol [mitochondrion] + NAD [mitochondrion]. aldehyde dehydrogenase (isoamyl alcohol, NAD) (EC 1.1.1.1), encoded by YALI0A16379g. PMID 12499363. Reaction included due to orthology with S. cerevisiae gene, added by getModelFromHomology
- 0.00626569 prot_Q6C7T0 [cytoplasm] + 3-methylbutanal [mitochondrion] + H+ [mitochondrion] + NADH [mitochondrion] → isoamylol [mitochondrion] + NAD [mitochondrion]. aldehyde dehydrogenase (isoamyl alcohol, NAD) (EC 1.1.1.1), encoded by YALI0D25630g. PMID 12499363. Reaction included due to orthology with S. cerevisiae gene, added by getModelFromHomology
- 0.00633759 prot_Q6C6P0 [cytoplasm] + 3-methylbutanal [mitochondrion] + H+ [mitochondrion] + NADH [mitochondrion] → isoamylol [mitochondrion] + NAD [mitochondrion]. aldehyde dehydrogenase (isoamyl alcohol, NAD) (EC 1.1.1.1), encoded by YALI0E07766g. PMID 12499363. Reaction included due to orthology with S. cerevisiae gene, added by getModelFromHomology
- 0.00629725 prot_F2Z678 [cytoplasm] + 3-methylbutanal [mitochondrion] + H+ [mitochondrion] + NADH [mitochondrion] → isoamylol [mitochondrion] + NAD [mitochondrion]. aldehyde dehydrogenase (isoamyl alcohol, NAD) (EC 1.1.1.1), encoded by YALI0E17787g. PMID 12499363. Reaction included due to orthology with S. cerevisiae gene, added by getModelFromHomology
- 0.00624241 prot_Q6CGX5 [cytoplasm] + H+ [mitochondrion] + isobutyraldehyde [mitochondrion] + NADH [mitochondrion] → isobutanol [mitochondrion] + NAD [mitochondrion]. aldehyde dehydrogenase (isobutyl alcohol, NAD) (EC 1.1.1.1), encoded by YALI0A15147g. PMID 12499363. Reaction included due to orthology with S. cerevisiae gene, added by getModelFromHomology
- 0.00625338 prot_Q6CGT5 [cytoplasm] + H+ [mitochondrion] + isobutyraldehyde [mitochondrion] + NADH [mitochondrion] → isobutanol [mitochondrion] + NAD [mitochondrion]. aldehyde dehydrogenase (isobutyl alcohol, NAD) (EC 1.1.1.1), encoded by YALI0A16379g. PMID 12499363. Reaction included due to orthology with S. cerevisiae gene, added by getModelFromHomology
- 0.00626569 prot_Q6C7T0 [cytoplasm] + H+ [mitochondrion] + isobutyraldehyde [mitochondrion] + NADH [mitochondrion] → isobutanol [mitochondrion] + NAD [mitochondrion]. aldehyde dehydrogenase (isobutyl alcohol, NAD) (EC 1.1.1.1), encoded by YALI0D25630g. PMID 12499363. Reaction included due to orthology with S. cerevisiae gene, added by getModelFromHomology